Lipopolysaccharide Biosynthesis / Recycling in Ectopseudomonas mendocina ymp
Subsystem of KBase model GCF_000016565.1, a genome-scale metabolic model of Ectopseudomonas mendocina ymp. It holds 10 reactions and 2 genes.
The model file names no subsystems; reactions are grouped by the subsystem or pathway that their identifiers have in BiGG, VMH, KEGG or MetaCyc, so a group may be only a fragment of its pathway.

reaction | equation | compartment | EC | gene rule | PMID
rxn08708_c0: LPS heptose kinase I (LPS core synthesis) | ATP + heptosyl-heptosyl-kdo2-lipidA <-> ADP + 4 H+ + phospho-heptosyl-heptosyl-kdo2-lipidA | cytosol | - | PMEN_RS02885 | -
rxn08712_c0: heptosyltransferase III (LPS core synthesis) | ADP-L-glycero-D-manno-heptose + phospho-heptosyl-heptosyl-kdo2-lipidA -> ADP + heptosyl-phospho-heptosyl-heptosyl-kdo2-lipidA | cytosol | - | - | -
rxn08709_c0: LPS heptose kinase II (LPS core synthesis) | ATP + heptosyl-phospho-heptosyl-heptosyl-kdo2-lipidA -> ADP + H+ + phospho-heptosyl-phospho-heptosyl-heptosyl-kdo2-lipidA | cytosol | - | - | -
rxn08954_c0: 3-deoxy-D-manno-octulosonic acid transferase III (LPS core biosynthesis) | CMP-KDO + phospho-heptosyl-phospho-heptosyl-heptosyl-kdo2-lipidA -> CMP + H+ + kdo-phospho-heptosyl-phospho-heptosyl-heptosyl-kdo2-lipidA | cytosol | - | - | -
rxn09225_c0: rhamnosyltransferase I (LPS core biosynthesis) | 4 H+ + dTDP-rhamnose + kdo-phospho-heptosyl-phospho-heptosyl-heptosyl-kdo2-lipidA -> dTDP + inner core oligosaccharide lipid A | cytosol | - | - | -
rxn08618_c0: glucosyltransferase I (LPS core synthesis) | UDP-glucose + inner core oligosaccharide lipid A <-> UDP + 4 H+ + glucosyl-inner core oligosaccharide lipid A | cytosol | - | PMEN_RS02880 | -
rxn08583_c0: galactosyltransferase I (LPS core synthesis) | UDP-glucose + glucosyl-inner core oligosaccharide lipid A -> UDP + galactosyl-glucosyl-inner core oligosaccharide lipid A | cytosol | - | - | -
rxn08619_c0: glucosyltransferase II (LPS core synthesis) | UDP-glucose + galactosyl-glucosyl-inner core oligosaccharide lipid A -> UDP + glucosyl-galactosyl-glucosyl-inner core oligosaccharide lipid A | cytosol | - | - | -
rxn08620_c0: glucosyltransferase III (LPS core synthesis) | UDP-glucose + glucosyl-galactosyl-glucosyl-inner core oligosaccharide lipid A -> UDP + glucosyl-glucosyl-galactosyl-glucosyl-inner core oligosaccharide lipid A | cytosol | - | - | -
rxn08713_c0: heptosyltransferase IV (LPS core synthesis) | ADP-L-glycero-D-manno-heptose + glucosyl-glucosyl-galactosyl-glucosyl-inner core oligosaccharide lipid A -> ADP + core oligosaccharide lipid A | cytosol | - | - | -